702439.159 (emmamglass/Bacterial_Pathogens_GENRE_Database): Folate biosynthesis
Organism: Prevotella nigrescens F0103
17 reactions and 16 genes.
The model file names no subsystems; reactions are grouped by the subsystem or pathway that their identifiers have in BiGG, VMH, KEGG or MetaCyc, so a group may be only a fragment of its pathway.
Gene identifiers with a prefix, such as alq:C7Y71_004665, appear to be sequence matches in KEGG and can belong to other species.

reaction | equation | compartment | EC | gene rule | PMID
rxn24829_c: Molybdenum Cofactor Biosynthesis Protein 1 | H2O + GTP → 8-amino-2,12,12-trihydroxy-4,4a,5a,6,9,10,11,11a,12,12a-decahydro-[1,3,2]dioxaphosphinino[4',5':5,6]pyrano[3,2-g]pteridine 2-oxide + PPi + H+ | cytosol | 4.1.99.18 | alq:C7Y71_004665 or aeu:ACEE_03580 or acry:AC20117_22920 | -
rxn00302_c: Gtp 8,9-Hydrolase | H2O + GTP → Formamidopyrimidine nucleoside triphosphate + H+ | cytosol | 3.5.4.16 | wsu:WS2117 or pit:PIN17_A1905 or hmr:Hipma_1247 | -
rxn03419_c: Formamidopyrimidine Nucleoside Triphosphate Amidohydrolase | H2O + Formamidopyrimidine nucleoside triphosphate ⇌ 2,5-Diaminopyrimidine nucleoside triphosphate + Formate + H+ | cytosol | 3.5.4.16 | wsu:WS2117 or pit:PIN17_A1905 or hmr:Hipma_1247 | -
rxn03421_c: 2,5-Diaminopyrimidine Nucleoside Triphosphate Mutase | 2,5-Diaminopyrimidine nucleoside triphosphate ⇌ 2,5-Diamino-6-(5'-triphosphoryl-3',4'-trihydroxy-2'-oxopentyl)- amino-4-oxopyrimidine | cytosol | 3.5.4.16 | wsu:WS2117 or pit:PIN17_A1905 or hmr:Hipma_1247 | -
rxn03174_c: 2-Amino-4-Hydroxy-6-(Erythro-1,2,3-Trihydroxypropyl) Dihydropteridine Triphosphate Hydrolase | 2,5-Diamino-6-(5'-triphosphoryl-3',4'-trihydroxy-2'-oxopentyl)- amino-4-oxopyrimidine → 7,8-Dihydroneopterin 3'-triphosphate + H2O | cytosol | 3.5.4.16 | wsu:WS2117 or pit:PIN17_A1905 or hmr:Hipma_1247 | -
rxn03167_c: 2-Amino-4-Hydroxy-6-(Erythro-1,2,3-Trihydroxypropyl) Dihydropteridine Triphosphate Phosphohydrolase (Alkaline Optimum) | 3 H2O + 7,8-Dihydroneopterin 3'-triphosphate → Dihydroneopterin + 3 Phosphate + 2 H+ | cytosol | 3.1.3.1 | llm:llmg_1854 | -
rxn30368_c: Dihydroneopterin Aldolase | Dihydroneopterin ⇌ Glycolaldehyde + 6-hydroxymethyl dihydropterin | cytosol | 4.1.2.25 | pit:PIN17_A1881 | -
rxn30396_c: 2-amino-4-hydroxy-6-hydroxymethyldihydropteridine diphosphokinase | 6-hydroxymethyl dihydropterin + ATP ⇌ 2-Amino-4-hydroxy-6-hydroxymethyl-7-8-dihydropteridinediphosphate + AMP + 2 H+ | cytosol | 2.7.6.3 | pit:PIN17_A1921 or pit:PIN17_A1889 | -
rxn30380_c: (2-amino-4-hydroxy-7,8-dihydropteridin-6-yl)methyl-diphosphate:4-aminobenzoate 2-amino-4-hydroxydihydropteridine-6-methenyltransferase | ABEE + 2-Amino-4-hydroxy-6-hydroxymethyl-7-8-dihydropteridinediphosphate → PPi + Dihydropteroate | cytosol | 2.5.1.15 | pit:PIN17_A0637 | -
rxn19488_c: 7,8-dihydrofolate synthetase | Dihydropteroate + ATP + L-Glutamate → ADP + Phosphate + H+ + Dihydrofolate | cytosol | 6.3.2.12, 6.3.2.17 | pit:PIN17_A1570 | -
rxn30369_c: 2-Amino-4-hydroxy-6-hydroxymethyl-7,8-dihydropteridine:4- | ABEE + 6-hydroxymethyl dihydropterin ⇌ H2O + Dihydropteroate | cytosol | 2.5.1.15 | pit:PIN17_A0637 | -
rxn20499_c: Aminodeoxychorismate Synthase | L-Glutamine + Chorismate ⇌ L-Glutamate + ADC | cytosol | 2.6.1.85 | pit:PIN17_A1353 | -
rxn30129_c: Folylpolyglutamate synthase | ATP + L-Glutamate + Tetrahydrofolate ⇌ THF-L-glutamate + ADP + Phosphate + H+ | cytosol | 6.3.2.17 | pit:PIN17_A1570 | -
rxn15454_c: Tetrahydrofolyl-[Glu](n):L-glutamate gamma-ligase (ADP-forming) | ATP + L-Glutamate ⇌ ADP + Phosphate + THF-L-glutamate | cytosol | 6.3.2.17 | pit:PIN17_A1570 | -
rxn19071_c: Aminodeoxychorismate Lyase | ADC → ABEE + Pyruvate + H+ | cytosol | 4.1.3.38 | pit:PIN17_A1352 | -
rxn07436_c: 7-Aminomethyl-7-Carbaguanine:Nadp+ Oxidoreductase | 2 NADP + Base Q ⇌ 7-Cyano-7-deazaguanine + 2 NADPH + 3 H+ | cytosol | 1.7.1.13 | pit:PIN17_A1134 | -
rxn16824_c: 7-carboxy-7-carbaguanine:ammonia ligase (ADP-forming) | 2-amino-4-oxo-4,7-dihydro-3H-pyrrolo[2,3-d]pyrimidine-5-carboxylate + ATP + NH3 → H2O + ADP + Phosphate + H+ + 7-Cyano-7-deazaguanine | cytosol | 6.3.4.20 | pit:PIN17_A1073 | -